Cardiolipin Biosynthesis CL(12:0/i-14:0/i-18:0/a-25:0) (SMP0268218)

Organism: Mus musculus
Category: Metabolite Pathway / Metabolic

Summary
Cardiolipin (CL) is an important component of the inner mitochondrial membrane where it constitutes about 20% of the total lipid composition. It is essential for the optimal function of numerous enzymes that are involved in mitochondrial energy metabolism (Wikipedia). Cardiolipin biosynthesis occurs mainly in the mitochondria, but there also exists an alternative synthesis route for CDP-diacylglycerol that takes place in the endoplasmic reticulum. This second route may supplement this pathway. All membrane-localized enzymes are coloured dark green in the image. First, dihydroxyacetone phosphate (or glycerone phosphate) from glycolysis is used by the cytosolic enzyme glycerol-3-phosphate dehydrogenase [NAD(+)] to synthesize sn-glycerol 3-phosphate. Second, the mitochondrial outer membrane enzyme glycerol-3-phosphate acyltransferase esterifies an acyl-group to the sn-1 position of sn-glycerol 3-phosphate to form 1-acyl-sn-glycerol 3-phosphate (lysophosphatidic acid or LPA). Third, the enzyme 1-acyl-sn-glycerol-3-phosphate acyltransferase converts LPA into phosphatidic acid (PA or 1,2-diacyl-sn-glycerol 3-phosphate) by esterifying an acyl-group to the sn-2 position of the glycerol backbone. PA is then transferred to the inner mitochondrial membrane to continue cardiolipin synthesis. Fourth, magnesium-dependent phosphatidate cytidylyltransferase catalyzes the conversion of PA into CDP-diacylglycerol. Fifth, CDP-diacylglycerol--glycerol-3-phosphate 3-phosphatidyltransferase synthesizes phosphatidylglycerophosphate (PGP). Sixth, phosphatidylglycerophosphatase and protein-tyrosine phosphatase dephosphorylates PGP to form phosphatidylglycerol (PG). Last, cardiolipin synthase catalyzes the synthesis of cardiolipin by transferring a phosphatidyl group from a second CDP-diacylglycerol to PG. It requires a divalent metal cation cofactor.

Reactions among these elements
1. Dihydroxyacetone phosphate + NADH => Glycerol 3-phosphate + NAD; enzyme: Glycerol-3-phosphate dehydrogenase [NAD(+)], cytoplasmic (Gpd1)
2. Lauroyl-CoA + Glycerol 3-phosphate => Coenzyme A + LysoPA(12:0/0:0); enzyme: Glycerol-3-phosphate acyltransferase (Gpam), glycerol-3-phosphate acyltransferase

Proteins
Glycerol-3-phosphate dehydrogenase [NAD(+)], cytoplasmic (Gpd1, P13707); Glycerol-3-phosphate dehydrogenase [NAD(+)], cytoplasmic (Gpd1, Q5DTS5); 1-Acyl-sn-glycerol-3-phosphate acyltransferase epsilon (Agpat5, Q9D1E8); 1-acyl-sn-glycerol-3-phosphate acyltransferase epsilon (Agpat5, Q8CGN6); Phosphatidate cytidylyltransferase 2 (Cds2, Q99L43); Phosphatidate cytidylyltransferase 2 (Cds2, Q6NSU1); CDP-diacylglycerol--glycerol-3-phosphate 3-phosphatidyltransferase, mitochondrial (Pgs1, Q8BHF7); CDP-diacylglycerol--glycerol-3-phosphate 3-phosphatidyltransferase, mitochondrial (Pgs1, Q8R4R7); Phosphatidylglycerophosphatase and protein-tyrosine phosphatase 1 (Ptpmt1, Q66GT5); Phosphatidylglycerophosphatase and protein-tyrosine phosphatase 1 (Ptpmt1, Q9D622); Glycerol-3-phosphate acyltransferase; Cardiolipin synthase

Genes in the diagram
Gpam, Crls1

Metabolites
CDP-DG(i-18:0/a-25:0); Coenzyme A; Cytidine monophosphate; Cytidine triphosphate; Dihydroxyacetone phosphate; Glycerol 3-phosphate; Hydrogen Ion; Isotetradecanoyl-CoA; Lauroyl-CoA; LysoPA(12:0/0:0); NAD; NADH; PG(16:0/16:0); Phosphate; Pyrophosphate; Water

References
PMID 3027100, PMID 3755721, PMID 3015943, PMID 1721057, PMID 16682971, PMID 16141072